SRR9222232.asm1 (Gibbons-Lab/2021_microbiome_course_data): Transport, Inner Membrane (part 1 of 2)
Organism: an organism or community that the file does not name
181 reactions and 119 genes.
The model file names no subsystems; reactions are grouped by the subsystem or pathway that their identifiers have in BiGG, VMH, KEGG or MetaCyc, so a group may be only a fragment of its pathway.

1. 1,2 diacylglycerol transport via flipping (periplasm to cytoplasm, n-C12:0) (12DGR120tipp)
   1,2-Diacyl-sn-glycerol (didodecanoyl, n-C12:0) [periplasm] -> 1,2-Diacyl-sn-glycerol (didodecanoyl, n-C12:0) [cytosol]
   MetaNetX MNXR94675

2. 1,2 diacylglycerol transport via flipping (periplasm to cytoplasm, n-C14:0) (12DGR140tipp)
   1,2-Diacyl-sn-glycerol (ditetradecanoyl, n-C14:0) [periplasm] -> 1,2-Diacyl-sn-glycerol (ditetradecanoyl, n-C14:0) [cytosol]
   MetaNetX MNXR94676

3. 1,2 diacylglycerol transport via flipping (periplasm to cytoplasm, n-C14:1) (12DGR141tipp)
   1,2-Diacyl-sn-glycerol (ditetradec-7-enoyl, n-C14:1) [periplasm] -> 1,2-Diacyl-sn-glycerol (ditetradec-7-enoyl, n-C14:1) [cytosol]
   MetaNetX MNXR94677

4. 1,2 diacylglycerol transport via flipping (periplasm to cytoplasm, n-C16:0) (12DGR160tipp)
   1,2-Diacyl-sn-glycerol (dihexadecanoyl, n-C16:0) [periplasm] -> 1,2-Diacyl-sn-glycerol (dihexadecanoyl, n-C16:0) [cytosol]
   MetaNetX MNXR94678

5. 1,2 diacylglycerol transport via flipping (periplasm to cytoplasm, n-C16:1) (12DGR161tipp)
   1,2-Diacyl-sn-glycerol (dihexadec-9-enoyl, n-C16:1) [periplasm] -> 1,2-Diacyl-sn-glycerol (dihexadec-9-enoyl, n-C16:1) [cytosol]
   MetaNetX MNXR94679

6. 1,2 diacylglycerol transport via flipping (periplasm to cytoplasm, n-C18:0) (12DGR180tipp)
   1,2-Diacyl-sn-glycerol (dioctadecanoyl, n-C18:0) [periplasm] -> 1,2-Diacyl-sn-glycerol (dioctadecanoyl, n-C18:0) [cytosol]
   MetaNetX MNXR94680

7. 1,2 diacylglycerol transport via flipping (periplasm to cytoplasm, n-C18:1) (12DGR181tipp)
   1,2-Diacyl-sn-glycerol (dioctadec-11-enoyl, n-C18:1) [periplasm] -> 1,2-Diacyl-sn-glycerol (dioctadec-11-enoyl, n-C18:1) [cytosol]
   MetaNetX MNXR94681

8. 2 5 diketo D gluconate transport via proton symport  reversible  periplasm (25DKGLCNt2rpp)
   2,5-diketo-D-gluconate [periplasm] + H+ [periplasm] -> 2,5-diketo-D-gluconate [cytosol] + H+ [cytosol]

9. 2-Acyl-sn-glycero-3-phosphatidate (n-C14:1) transporter via facilitated diffusion (periplasm) (2AGPA141tipp)
   2-tetradec-7-enoyl-sn-glycerol 3-phosphate [periplasm] -> 2-tetradec-7-enoyl-sn-glycerol 3-phosphate [cytosol]
   MetaNetX MNXR94745

10. 2-Acyl-sn-glycero-3-phosphatidate (n-C16:1) transporter via facilitated diffusion (periplasm) (2AGPA161tipp)
   2-hexadec-9-enoyl-sn-glycerol 3-phosphate [periplasm] -> 2-hexadec-9-enoyl-sn-glycerol 3-phosphate [cytosol]
   MetaNetX MNXR94747

11. 2-Acyl-sn-glycero-3-phosphoethanolamine (n-C14:1) transporter via facilitated diffusion (periplasm) (2AGPE141tipp)
   2-Acyl-sn-glycero-3-phosphoethanolamine (n-C14:1) [periplasm] -> 2-Acyl-sn-glycero-3-phosphoethanolamine (n-C14:1) [cytosol]
   MetaNetX MNXR94752

12. 2-Acyl-sn-glycero-3-phosphoethanolamine (n-C16:1) transporter via facilitated diffusion (periplasm) (2AGPE161tipp)
   2-Acyl-sn-glycero-3-phosphoethanolamine (n-C16:1) [periplasm] -> 2-Acyl-sn-glycero-3-phosphoethanolamine (n-C16:1) [cytosol]
   MetaNetX MNXR94754

13. P-aminobenzoyl glutamate:H+ symporter (4ABZGLUtr)
   4-aminobenzoyl-glutamate [periplasm] + H+ [periplasm] -> 4-aminobenzoyl-glutamate [cytosol] + H+ [cytosol]
   Genes: k79_30_18

14. N-Acetyl-D-glucosamine transport via PEP:Pyr PTS  (periplasm) (ACGAptspp)
   N-Acetyl-D-glucosamine [periplasm] + Phosphoenolpyruvate [cytosol] -> N-Acetyl-D-glucosamine 6-phosphate [cytosol] + Pyruvate [cytosol]
   Genes: k79_111_199 or (k79_111_199 and k79_93_73) or (k79_93_75 and k79_93_76) or (k79_93_73 and k79_93_75 and k79_93_76)
   MetaNetX MNXR95253

15. Acetate transport in via proton symport (ACt5pp)
   Acetate [periplasm] + 2 H+ [periplasm] -> Acetate [cytosol] + 2 H+ [cytosol]
   Genes: k79_121_57

16. Adenine transport via proton symport (reversible) (periplasm) (ADEt2rpp)
   Adenine [periplasm] + H+ [periplasm] -> Adenine [cytosol] + H+ [cytosol]
   Genes: k79_117_7 or k79_65_8
   Rhea 28719, 28720; MetaNetX MNXR95446

17. Adenosine transport in via proton symport (periplasm) (ADNt2pp)
   Adenosine [periplasm] + H+ [periplasm] -> Adenosine [cytosol] + H+ [cytosol]
   Genes: k79_111_162
   Rhea 29987, 29988; MetaNetX MNXR95461

18. AEP transport via ABC system periplasm (AEPabcpp)
   2-Aminoethylphosphonate [periplasm] + ATP [cytosol] + H2O [cytosol] -> 2-Aminoethylphosphonate [cytosol] + ADP [cytosol] + H+ [cytosol] + Phosphate [cytosol]
   Genes: k79_111_157 or (k79_46_52 and k79_46_54)
   Rhea 32775, 32776; MetaNetX MNXR95498

19. Quorum signal AI-2 exporter (AI2tpp)
   (2R,4S)-2-methyl-2,3,3,4-tetrahydroxytetrahydrofuran [cytosol] -> (2R,4S)-2-methyl-2,3,3,4-tetrahydroxytetrahydrofuran [periplasm]
   Genes: k79_133_31

20. D-alanyl-D-alanine (DalaDala) transport via ABC system (periplasm) (ALAALAabcpp)
   D-Alanyl-D-alanine [periplasm] + ATP [cytosol] + H2O [cytosol] -> ADP [cytosol] + D-Alanyl-D-alanine [cytosol] + H+ [cytosol] + Phosphate [cytosol]
   Genes: (k79_46_21 and k79_93_20) or (k79_46_21 and k79_93_18 and k79_93_20) or (k79_93_18 and k79_93_19 and k79_93_20 and k79_93_21) or (k79_119_59 and k79_93_18 and k79_93_19 and k79_93_20 and k79_93_21) or (k79_46_21 and k79_93_18 and k79_93_19 and k79_93_20 and k79_93_21) or (k79_93_18 and k79_93_19 and k79_93_20 and k79_93_21 and k79_93_22)
   MetaNetX MNXR95677

21. L-alanine transport via ABC system (periplasm) (ALAabcpp)
   L-Alanine [periplasm] + ATP [cytosol] + H2O [cytosol] -> ADP [cytosol] + L-Alanine [cytosol] + H+ [cytosol] + Phosphate [cytosol]
   Genes: k79_124_86 or k79_140_52 or k79_60_20
   MetaNetX MNXR95703

22. L-alanine transport in via sodium symport (periplasm) (ALAt4pp)
   L-Alanine [periplasm] + Sodium [periplasm] -> L-Alanine [cytosol] + Sodium [cytosol]
   Genes: k79_95_37
   Rhea 29283, 29284; MetaNetX MNXR95692

23. D-allose transport via ABC system (periplasm) (ALLabcpp)
   D-Allose [periplasm] + ATP [cytosol] + H2O [cytosol] -> ADP [cytosol] + D-Allose [cytosol] + H+ [cytosol] + Phosphate [cytosol]
   Genes: k79_25_29
   MetaNetX MNXR95775

24. Arbutin transport via PEP:Pyr PTS (periplasm) (ARBTptspp)
   Arbutin [periplasm] + Phosphoenolpyruvate [cytosol] -> Arbutin 6-phosphate [cytosol] + Pyruvate [cytosol]
   Genes: (k79_140_72 and k79_93_73) or (k79_70_104 and k79_93_73)
   Rhea 34943, 34944; MetaNetX MNXR95932

25. L-arginine transport via ABC system (periplasm) (ARGabcpp), EC 3.6.3.21
   L-Arginine [periplasm] + ATP [cytosol] + H2O [cytosol] -> ADP [cytosol] + L-Arginine [cytosol] + H+ [cytosol] + Phosphate [cytosol]
   Genes: k79_115_29 or k79_118_10 or k79_136_47 or (k79_118_10 and k79_136_48) or (k79_118_10 and k79_32_5) or (k79_118_11 and k79_32_6) or (k79_136_47 and k79_140_78) or (k79_136_47 and k79_77_9) or (k79_32_6 and k79_77_9)
   Rhea 29879, 29880; MetaNetX MNXR95952

26. L-aspartate transport via ABC system (periplasm) (ASPabcpp), EC 3.6.3.21
   L-Aspartate [periplasm] + ATP [cytosol] + H2O [cytosol] -> ADP [cytosol] + L-Aspartate [cytosol] + H+ [cytosol] + Phosphate [cytosol]
   Genes: (k79_118_11 and k79_136_49) or (k79_118_11 and k79_32_6) or (k79_136_49 and k79_32_5) or (k79_136_49 and k79_60_32) or (k79_32_5 and k79_32_6)
   Rhea 29039, 29040; MetaNetX MNXR96103

27. L-aspartate uptake via facillitated diffusion (ASPtpp)
   L-Aspartate [periplasm] <-> L-Aspartate [cytosol]
   Genes: k79_60_22

28. Succinate:aspartate antiporter (periplasm) (SUCASPtpp)
   L-Aspartate [periplasm] + Succinate [cytosol] <-> L-Aspartate [cytosol] + Succinate [periplasm]
   Genes: k79_4_44
   Rhea 29343, 29344; MetaNetX MNXR104611

29. Succinate transport via diffusion in (periplasm) (SUCCt1pp)
   Succinate [periplasm] <-> Succinate [cytosol]
   Genes: k79_60_22

30. Succinate:fumarate antiporter (periplasm) (SUCFUMtpp)
   Fumarate [periplasm] + Succinate [cytosol] <-> Fumarate [cytosol] + Succinate [periplasm]
   Genes: k79_4_44
   Rhea 29323, 29324; MetaNetX MNXR104633

31. Fumarate transport via diffusion in (periplasm) (FUMt1pp)
   Fumarate [periplasm] <-> Fumarate [cytosol]
   Genes: k79_60_22

32. Succinate transport via proton symport (2 H) (periplasm) (SUCCt2_2pp)
   2 H+ [periplasm] + Succinate [periplasm] -> 2 H+ [cytosol] + Succinate [cytosol]
   Genes: k79_121_57
   Rhea 29303, 29304; MetaNetX MNXR104620

33. Succinate:malate antiporter (periplasm) (SUCMALtpp)
   L-Malate [periplasm] + Succinate [cytosol] <-> L-Malate [cytosol] + Succinate [periplasm]
   Genes: k79_4_44
   Rhea 29327, 29328; MetaNetX MNXR97456

34. Aspartate transport via proton symport (2 H) (periplasm) (ASPt2_2pp)
   L-Aspartate [periplasm] + 2 H+ [periplasm] -> L-Aspartate [cytosol] + 2 H+ [cytosol]
   Genes: k79_121_57
   Rhea 29287, 29288; MetaNetX MNXR96104

35. Bicarbonate transport via ABC system (periplasm) (BCT1_syn)
   ATP [cytosol] + H2O [cytosol] + Bicarbonate [periplasm] -> ADP [cytosol] + H+ [cytosol] + Bicarbonate [cytosol] + Phosphate [cytosol]
   Genes: k79_124_86 and k79_65_58
   MetaNetX MNXR96227

36. Benzoate transport in via proton symport  2H (BZt2_pp)
   Benzoate [periplasm] + 2 H+ [periplasm] -> Benzoate [cytosol] + 2 H+ [cytosol]
   Genes: k79_121_57

37. Calcium transport via ABC system (periplasm) (CA2abcpp), EC 3.6.3.8
   ATP [cytosol] + Calcium [periplasm] + H2O [cytosol] -> ADP [cytosol] + Calcium [cytosol] + H+ [cytosol] + Phosphate [cytosol]
   Genes: k79_140_113
   Rhea 18105, 18106; MetaNetX MNXR96434

38. Cellobiose transport via PEPPyr PTS (CELBpts)
   Cellobiose [extracellular space] + Phosphoenolpyruvate [cytosol] -> 6-Phospho-beta-D-glucosyl-(1,4)-D-glucose [cytosol] + Pyruvate [cytosol]
   Genes: k79_93_73 or (k79_107_2 and k79_93_73) or (k79_70_104 and k79_93_73) or (k79_93_73 and k79_93_74) or (k79_107_2 and k79_93_73 and k79_93_74)
   MetaNetX MNXR96586

39. L-Cysteinylglycine (Cys-Gly) transport via ABC system (periplasm) (CGLYabcpp)
   ATP [cytosol] + Cys Gly [periplasm] + H2O [cytosol] -> ADP [cytosol] + Cys Gly [cytosol] + H+ [cytosol] + Phosphate [cytosol]
   Genes: (k79_93_18 and k79_93_19 and k79_93_20 and k79_93_21) or (k79_119_59 and k79_93_18 and k79_93_19 and k79_93_20 and k79_93_21) or (k79_46_21 and k79_93_18 and k79_93_19 and k79_93_20 and k79_93_21) or (k79_93_18 and k79_93_19 and k79_93_20 and k79_93_21 and k79_93_22)
   MetaNetX MNXR96656

40. Choline transport via ABC system (periplasm) (CHLabcpp)
   ATP [cytosol] + Choline [periplasm] + H2O [cytosol] -> ADP [cytosol] + Choline [cytosol] + H+ [cytosol] + Phosphate [cytosol]
   Genes: k79_111_157 or k79_133_44 or k79_140_78 or k79_46_5 or k79_46_54
   Rhea 38715, 38716; MetaNetX MNXR96691

41. Chitobiose transport via PEP:Pyr PTS (periplasm) (CHTBSptspp)
   N,N'-diacetylchitobiose [periplasm] + Phosphoenolpyruvate [cytosol] -> Diacetylchitobiose-6-phosphate [cytosol] + Pyruvate [cytosol]
   Genes: k79_93_73
   MetaNetX MNXR138170

42. Chloramphenicol transport via diffusion  periplasm to cytosol (CMt2ppi)
   Chloramphenicol [periplasm] -> Chloramphenicol [cytosol]

43. CO2 transporter via diffusion (periplasm) (CO2tpp)
   CO2 [periplasm] <-> CO2 [cytosol]
   Genes: none (spontaneous)
   MetaNetX MNXR96810

44. Creatine transport via proton symport  reversible  periplasm (CREATtpp)
   Creatine cytosol [periplasm] + H+ [periplasm] -> Creatine cytosol [cytosol] + H+ [cytosol]

45. L-carnitine transport via ABC system (periplasm) (CRNabcpp)
   ATP [cytosol] + L-Carnitine [periplasm] + H2O [cytosol] -> ADP [cytosol] + L-Carnitine [cytosol] + H+ [cytosol] + Phosphate [cytosol]
   Genes: k79_133_44 or k79_140_52 or k79_46_54 or k79_60_33
   Rhea 38719, 38720; MetaNetX MNXR96905

46. Copper transport via ABC system (periplasm) (CUabcpp), EC 3.6.3.4
   ATP [cytosol] + Copper [periplasm] + H2O [cytosol] -> ADP [cytosol] + Copper [cytosol] + H+ [cytosol] + Phosphate [cytosol]
   Genes: k79_127_3 or (k79_140_74 and k79_140_75 and k79_140_76)
   Rhea 10376, 10377; MetaNetX MNXR96952

47. Co transport via diffusion (periplasm to cytosol) (Cotpp)
   Carbon monoxide [periplasm] <-> Carbon monoxide [cytosol]
   Genes: none (spontaneous)
   MetaNetX MNXR96863

48. Deoxyadenosine transport in via proton symport (periplasm) (DADNt2pp)
   Deoxyadenosine [periplasm] + H+ [periplasm] -> Deoxyadenosine [cytosol] + H+ [cytosol]
   Genes: k79_111_162
   Rhea 29979, 29980; MetaNetX MNXR97080

49. D-alanine transport in via proton symport (periplasm) (DALAt2pp)
   D-Alanine [periplasm] + H+ [periplasm] -> D-Alanine [cytosol] + H+ [cytosol]
   Rhea 28903, 28904; MetaNetX MNXR97135

50. Deoxycytidine transport in via proton symport (periplasm) (DCYTt2pp)
   Deoxycytidine [periplasm] + H+ [periplasm] -> Deoxycytidine [cytosol] + H+ [cytosol]
   Genes: k79_111_162
   Rhea 29975, 29976; MetaNetX MNXR97209

51. 2-dehydro-3-deoxy-D-gluconate transport via proton symport, reversible (periplasm) (DDGLCNt2rpp)
   2-Dehydro-3-deoxy-D-gluconate [periplasm] + H+ [periplasm] -> 2-Dehydro-3-deoxy-D-gluconate [cytosol] + H+ [cytosol]
   Genes: k79_136_54
   Rhea 29943, 29944; MetaNetX MNXR138207

52. Deoxyuridine transport in via proton symport (periplasm) (DURIt2pp)
   Deoxyuridine [periplasm] + H+ [periplasm] -> Deoxyuridine [cytosol] + H+ [cytosol]
   Genes: k79_111_162
   Rhea 29967, 29968; MetaNetX MNXR97820

53. 1-deoxy-d-xyluose transport (DXYLUDtpp)
   1-deoxy-D-xylulose [periplasm] + H+ [periplasm] -> 1-deoxy-D-xylulose [cytosol] + H+ [cytosol]
   MetaNetX MNXR97834

54. Ethanolamine transport in via proton symport (ETHAt2pp)
   Ethanolamine [periplasm] + H+ [periplasm] -> Ethanolamine [cytosol] + H+ [cytosol]
   Genes: k79_18_100
   MetaNetX MNXR97975

55. FAD transporter, periplasm (FADt)
   FAD [cytosol] -> FAD [periplasm]
   Genes: k79_124_55

56. Iron (III) transport via ABC system (GTP) (periplasm) (FE3Gabcpp)
   Iron (Fe3+) [periplasm] + GTP [cytosol] + H2O [cytosol] -> Iron (Fe3+) [cytosol] + GDP [cytosol] + H+ [cytosol] + Phosphate [cytosol]
   Genes: k79_44_1
   MetaNetX MNXR99513

57. Enterochelin transport2 via ABC system periplasm (FEENTER2tpp)
   ATP [cytosol] + Enterochelin [cytosol] + H2O [cytosol] -> ADP [cytosol] + Enterochelin [periplasm] + H+ [cytosol] + Phosphate [cytosol]
   Genes: k79_103_16 or k79_85_11
   MetaNetX MNXR99542

58. FMN transporter, periplasm (FMNt)
   FMN C17H19N4O9P [cytosol] -> FMN C17H19N4O9P [periplasm]
   Genes: k79_124_55

59. Fructose transport via PEP:Pyr PTS (f6p generating) (periplasm) (FRUpts2pp)
   D-Fructose [periplasm] + Phosphoenolpyruvate [cytosol] -> D-Fructose 6-phosphate [cytosol] + Pyruvate [cytosol]
   Genes: (k79_95_78 and k79_95_79 and k79_95_80) or (k79_93_73 and k79_95_78 and k79_95_79 and k79_95_80)
   MetaNetX MNXR99662

60. D-fructose transport via PEP:Pyr PTS (periplasm) (FRUptspp)
   D-Fructose [periplasm] + Phosphoenolpyruvate [cytosol] -> D-Fructose 1-phosphate [cytosol] + Pyruvate [cytosol]
   Genes: k79_17_30 or (k79_17_30 and k79_93_73)
   MetaNetX MNXR99661

61. Fumarate transport via proton symport (2 H) (periplasm) (FUMt2_2pp)
   Fumarate [periplasm] + 2 H+ [periplasm] -> Fumarate [cytosol] + 2 H+ [cytosol]
   Genes: k79_121_57
   Rhea 29331, 29332; MetaNetX MNXR99711

62. Fumarate transport via proton symport (3 H) (periplasm) (FUMt2_3pp)
   Fumarate [periplasm] + 3 H+ [periplasm] -> Fumarate [cytosol] + 3 H+ [cytosol]
   Genes: k79_4_44
   MetaNetX MNXR99712

63. Sn-glycerol-3-phosphocholine transport via ABC system (periplasm) (G3PCabcpp)
   ATP [cytosol] + Sn-Glycero-3-phosphocholine [periplasm] + H2O [cytosol] -> ADP [cytosol] + Sn-Glycero-3-phosphocholine [cytosol] + H+ [cytosol] + Phosphate [cytosol]
   Genes: (k79_120_26 and k79_30_12 and k79_30_13 and k79_32_3) or (k79_30_11 and k79_30_12 and k79_30_13 and k79_32_3)
   MetaNetX MNXR99873

64. Sn-glycerol-3-phosphoethanolamine transport via ABC system (periplasm) (G3PEabcpp)
   ATP [cytosol] + Sn-Glycero-3-phosphoethanolamine [periplasm] + H2O [cytosol] -> ADP [cytosol] + Sn-Glycero-3-phosphoethanolamine [cytosol] + H+ [cytosol] + Phosphate [cytosol]
   Genes: (k79_120_26 and k79_30_12 and k79_30_13 and k79_32_3) or (k79_30_11 and k79_30_12 and k79_30_13 and k79_32_3)
   MetaNetX MNXR99883

65. Sn-glycerol-3-phosphoglycerol transport via ABC system (periplasm) (G3PGabcpp)
   ATP [cytosol] + Glycerophosphoglycerol [periplasm] + H2O [cytosol] -> ADP [cytosol] + Glycerophosphoglycerol [cytosol] + H+ [cytosol] + Phosphate [cytosol]
   Genes: (k79_120_26 and k79_30_12 and k79_30_13 and k79_32_3) or (k79_30_11 and k79_30_12 and k79_30_13 and k79_32_3)
   MetaNetX MNXR99885

66. Sn-glycerol-3-phosphoethanolamine transport via ABC system (periplasm) (G3PIabcpp)
   ATP [cytosol] + Sn-Glycero-3-phospho-1-inositol [periplasm] + H2O [cytosol] -> ADP [cytosol] + Sn-Glycero-3-phospho-1-inositol [cytosol] + H+ [cytosol] + Phosphate [cytosol]
   Genes: (k79_120_26 and k79_30_12 and k79_30_13 and k79_32_3) or (k79_30_11 and k79_30_12 and k79_30_13 and k79_32_3)
   MetaNetX MNXR99887

67. Sn-glycerol-3-phosphoserine transport via ABC system (periplasm) (G3PSabcpp)
   ATP [cytosol] + Glycerophosphoserine [periplasm] + H2O [cytosol] -> ADP [cytosol] + Glycerophosphoserine [cytosol] + H+ [cytosol] + Phosphate [cytosol]
   Genes: (k79_120_26 and k79_30_12 and k79_30_13 and k79_32_3) or (k79_30_11 and k79_30_12 and k79_30_13 and k79_32_3)
   MetaNetX MNXR99892

68. D-galactose transport via ABC system (periplasm) (GALabcpp), EC 3.6.3.17
   ATP [cytosol] + D-Galactose [periplasm] + H2O [cytosol] -> ADP [cytosol] + D-Galactose [cytosol] + H+ [cytosol] + Phosphate [cytosol]
   Genes: k79_140_77 or k79_25_29
   MetaNetX MNXR100023

69. D-glucuronate transport via proton symport, reversible (periplasm) (GLCURt2rpp)
   D-Glucuronate [periplasm] + H+ [periplasm] -> D-Glucuronate [cytosol] + H+ [cytosol]
   Genes: k79_136_54
   Rhea 28955, 28956; MetaNetX MNXR100234

70. D-glucose transport via ABC system (periplasm) (GLCabcpp), EC 3.6.3.17
   ATP [cytosol] + D-Glucose [periplasm] + H2O [cytosol] -> ADP [cytosol] + D-Glucose [cytosol] + H+ [cytosol] + Phosphate [cytosol]
   Genes: k79_25_29 or (k79_120_26 and k79_140_6 and k79_32_3)
   MetaNetX MNXR100236

71. D-glucose transport via PEP:Pyr PTS (periplasm) (GLCptspp)
   D-Glucose [periplasm] + Phosphoenolpyruvate [cytosol] -> D-Glucose 6-phosphate [cytosol] + Pyruvate [cytosol]
   Genes: k79_93_75 or (k79_93_73 and k79_93_75) or (k79_93_75 and k79_93_76) or (k79_18_73 and k79_93_73 and k79_93_75) or (k79_93_73 and k79_93_75 and k79_93_76) or (k79_95_78 and k79_95_79 and k79_95_80) or (k79_93_73 and k79_95_78 and k79_95_79 and k79_95_80)
   MetaNetX MNXR100237

72. L-glutamine transport via ABC system (periplasm) (GLNabcpp), EC 3.6.3.21
   ATP [cytosol] + L-Glutamine [periplasm] + H2O [cytosol] -> ADP [cytosol] + L-Glutamine [cytosol] + H+ [cytosol] + Phosphate [cytosol]
   Genes: (k79_32_6 and k79_77_9) or (k79_77_10 and k79_77_9) or (k79_118_12 and k79_77_10 and k79_77_9)
   Rhea 29895, 29896; MetaNetX MNXR100258

73. L-glutamate transport via ABC system (periplasm) (GLUabcpp), EC 3.6.3.21
   ATP [cytosol] + L-Glutamate [periplasm] + H2O [cytosol] -> ADP [cytosol] + L-Glutamate [cytosol] + H+ [cytosol] + Phosphate [cytosol]
   Genes: (k79_118_11 and k79_136_49) or (k79_118_11 and k79_32_6) or (k79_136_49 and k79_32_5) or (k79_136_49 and k79_60_32) or (k79_32_5 and k79_32_6)
   Rhea 29035, 29036; MetaNetX MNXR100299

74. Na+/glutamate symport (periplasm) (GLUt4pp)
   L-Glutamate [periplasm] + Sodium [periplasm] -> L-Glutamate [cytosol] + Sodium [cytosol]
   Genes: k79_117_23
   Rhea 29031, 29032; MetaNetX MNXR100285

75. Sn-Glycerol 3-phosphate transport via ABC system (periplasm) (GLYC3Pabcpp), EC 3.6.3.20
   ATP [cytosol] + Glycerol 3-phosphate [periplasm] + H2O [cytosol] -> ADP [cytosol] + Glycerol 3-phosphate [cytosol] + H+ [cytosol] + Phosphate [cytosol]
   Genes: (k79_120_26 and k79_30_12 and k79_30_13 and k79_32_3) or (k79_30_11 and k79_30_12 and k79_30_13 and k79_32_3)
   Rhea 21668, 21669; MetaNetX MNXR100320

76. Glycerol transport via channel (periplasm) (GLYCtpp)
   Glycerol [cytosol] <-> Glycerol [periplasm]
   Genes: none (spontaneous)
   Rhea 29675, 29676; MetaNetX MNXR100343

77. Glycine transport in via sodium symport (periplasm) (GLYt4pp)
   Glycine [periplasm] + Sodium [periplasm] -> Glycine [cytosol] + Sodium [cytosol]
   Genes: k79_95_37
   MetaNetX MNXR100351

78. Guanine transport in via proton symport (periplasm) (GUAt2pp)
   Guanine [periplasm] + H+ [periplasm] -> Guanine [cytosol] + H+ [cytosol]
   Genes: k79_117_7 or k79_65_8
   MetaNetX MNXR100466

79. Guanine transport via diffusion (periplasm) (GUAtpp)
   Guanine [periplasm] <-> Guanine [cytosol]
   Genes: k79_117_7 or k79_65_8
   MetaNetX MNXR100465

80. H2O transport via diffusion (periplasm) (H2Otpp)
   H2O [periplasm] <-> H2O [cytosol]
   Genes: none (spontaneous)
   Rhea 29667, 29668; MetaNetX MNXR98641

81. Hydrogen transport diffusion (periplasm) (H2tpp)
   Hydrogen [periplasm] <-> Hydrogen [cytosol]
   Genes: (k79_76_102 and k79_76_103 and k79_76_111) (can also be spontaneous)
   MetaNetX MNXR100495

82. L-histidine transport via ABC system (periplasm) (HISabcpp), EC 3.6.3.21
   ATP [cytosol] + H2O [cytosol] + L-Histidine [periplasm] -> ADP [cytosol] + H+ [cytosol] + L-Histidine [cytosol] + Phosphate [cytosol]
   Genes: k79_115_29 or k79_118_10 or k79_60_20 or (k79_118_10 and k79_136_48) or (k79_118_11 and k79_32_6)
   Rhea 29891, 29892; MetaNetX MNXR100644

83. Hypoxanthine transport in via proton symport (periplasm) (HXANt2pp)
   H+ [periplasm] + Hypoxanthine [periplasm] -> H+ [cytosol] + Hypoxanthine [cytosol]
   Genes: k79_65_8
   MetaNetX MNXR100748

84. Hypoxanthine transport (periplasm) (HYXNtpp)
   Hypoxanthine [periplasm] <-> Hypoxanthine [cytosol]
   Genes: k79_65_8
   MetaNetX MNXR100749

85. L-lysine transport via ABC system (periplasm) (LYSabcpp), EC 3.6.3.21
   ATP [cytosol] + H2O [cytosol] + L-Lysine [periplasm] -> ADP [cytosol] + H+ [cytosol] + L-Lysine [cytosol] + Phosphate [cytosol]
   Genes: k79_115_29 or k79_118_10 or (k79_118_10 and k79_136_48) or (k79_118_10 and k79_32_5) or (k79_32_6 and k79_77_9) or (k79_118_10 and k79_136_50 and k79_77_9) or (k79_136_48 and k79_77_10 and k79_77_9)
   Rhea 29887, 29888; MetaNetX MNXR101265

86. Maltohexaose transport via ABC system (periplasm) (MALTHXabcpp)
   ATP [cytosol] + H2O [cytosol] + Maltohexaose [periplasm] -> ADP [cytosol] + H+ [cytosol] + Maltohexaose [cytosol] + Phosphate [cytosol]
   Genes: (k79_133_48 and k79_32_3 and k79_92_12) or (k79_32_3 and k79_92_11 and k79_92_12)
   MetaNetX MNXR101353

87. Maltose transport via ABC system (periplasm) (MALTabcpp), EC 3.6.3.19
   ATP [cytosol] + H2O [cytosol] + Maltose [periplasm] -> ADP [cytosol] + H+ [cytosol] + Maltose [cytosol] + Phosphate [cytosol]
   Genes: (k79_133_48 and k79_32_3 and k79_92_12) or (k79_32_3 and k79_92_11 and k79_92_12)
   Rhea 22132, 22133; MetaNetX MNXR101362

88. Maltose transport via PEP:Pyr PTS (periplasm) (MALTptspp)
   Maltose [periplasm] + Phosphoenolpyruvate [cytosol] -> Maltose 6'-phosphate [cytosol] + Pyruvate [cytosol]
   Genes: k79_93_75 or (k79_93_73 and k79_93_75) or (k79_18_73 and k79_93_73 and k79_93_75)
   MetaNetX MNXR101363

89. Malate transport via proton symport (2 H) (periplasm) (MALt2_2pp)
   2 H+ [periplasm] + L-Malate [periplasm] -> 2 H+ [cytosol] + L-Malate [cytosol]
   Genes: k79_121_57
   Rhea 29339, 29340; MetaNetX MNXR101370

90. 2-O-alpha-mannosyl-D-glycerate transport via PEP:Pyr PTS (periplasm) (MANGLYCptspp)
   2(alpha-D-Mannosyl)-D-glycerate [periplasm] + Phosphoenolpyruvate [cytosol] -> 2(alpha-D-Mannosyl-6-phosphate)-D-glycerate [cytosol] + Pyruvate [cytosol]
   Genes: k79_17_30 and k79_93_73
   MetaNetX MNXR101394

91. D-mannose transport via PEP:Pyr PTS (periplasm) (MANptspp)
   D-Mannose [periplasm] + Phosphoenolpyruvate [cytosol] -> D-Mannose 6-phosphate [cytosol] + Pyruvate [cytosol]
   Genes: (k79_95_78 and k79_95_79 and k79_95_80) or (k79_93_73 and k79_95_78 and k79_95_79 and k79_95_80)
   MetaNetX MNXR101401

92. Cytosine transport in via proton symport  periplasm (MCSNtpp)
   5-Methylcytosine [periplasm] + H+ [periplasm] -> 5-Methylcytosine [cytosol] + H+ [cytosol]

93. Melibiose transport in via symport (periplasm) (MELIBt2pp)
   H+ [periplasm] + Melibiose [periplasm] -> H+ [cytosol] + Melibiose [cytosol]
   Genes: k79_120_30 or k79_86_56
   MetaNetX MNXR138587

94. Methanol reversible transport via diffusion (periplasm) (MEOHtrpp)
   Methanol [periplasm] <-> Methanol [cytosol]
   Genes: none (spontaneous)
   Rhea 34871, 34872; MetaNetX MNXR101464

95. D-methionine transport via ABC system (periplasm) (METDabcpp)
   ATP [cytosol] + H2O [cytosol] + D-Methionine [periplasm] -> ADP [cytosol] + H+ [cytosol] + D-Methionine [cytosol] + Phosphate [cytosol]
   Genes: (k79_115_29 and k79_115_30) or (k79_115_29 and k79_115_30 and k79_115_31) or (k79_115_30 and k79_115_31 and k79_60_33) or (k79_60_31 and k79_60_32 and k79_60_33)
   Rhea 29767, 29768; MetaNetX MNXR101472